A KEGG organism pathway
Organism: Salmonella enterica subsp. enterica serovar Typhimurium LT2 (Prokaryotes > Bacteria > Enterobacteria > Salmonella) (part 9 of 10)
Projected from a reference pathway through KEGG orthologs, so not all of it need apply to this organism.

## Further reactions
* dTMP <=> Thymine. dTMP + H2O <=> Thymine + 2-Deoxy-D-ribose 1-phosphate (R12956, EC 3.2.2.10). Catalysed by pyrimidine/purine-5'-nucleotide nucleosidase: ygdH.
* Thymidine <=> dTMP. dTMP + H2O <=> Thymidine + Orthophosphate (R01569, EC 3.1.3.5, 3.1.3.89, 3.1.3.-). Catalysed by 5'-nucleotidase: nagD; 5'/3'-nucleotidase: surE; 5'-deoxynucleotidase: STM2332; pyrimidine 5'-nucleotidase: yjjG; 5'-nucleotidase / UDP-sugar diphosphatase: ushA.
* 7,8-Diaminononanoate <=> 8-Amino-7-(carboxyamino)nonanoate. 7,8-Diaminononanoate + CO2 <=> 8-Amino-7-(carboxyamino)nonanoate (R12933, EC 6.3.3.3). Catalysed by dethiobiotin synthetase: bioD, ynfK.
* 3-Hydroxypimeloyl-CoA <=> 3-Oxopimeloyl-CoA. 3-Hydroxypimeloyl-CoA + NAD+ <=> 3-Oxopimeloyl-CoA + NADH + H+ (R05305, EC 1.1.1.35). Catalysed by 3-hydroxyacyl-CoA dehydrogenase / enoyl-CoA hydratase / 3-hydroxybutyryl-CoA epimerase: yfcX; 3-hydroxyacyl-CoA dehydrogenase / enoyl-CoA hydratase / 3-hydroxybutyryl-CoA epimerase / enoyl-CoA isomerase: fadB.
* 3-Oxopimeloyl-CoA <=> Glutaryl-CoA. 3-Oxopimeloyl-CoA + CoA <=> Glutaryl-CoA + Acetyl-CoA (R05586, EC 2.3.1.16). Catalysed by acetyl-CoA acyltransferase: yfcY, fadA.
* Biotin <=> Biotinyl-5'-AMP. ATP + Biotin <=> Diphosphate + Biotinyl-5'-AMP (R01074, EC 6.3.4.15). Catalysed by BirA family transcriptional regulator, biotin operon repressor / biotin---[acetyl-CoA-carboxylase] ligase: birA (STM4138).
* Biotinyl-5'-AMP <=> Holo-[carboxylase]. Biotinyl-5'-AMP + Apo-[carboxylase] <=> AMP + Holo-[carboxylase] (R05145, EC 6.3.4.15). Catalysed by BirA family transcriptional regulator, biotin operon repressor / biotin---[acetyl-CoA-carboxylase] ligase: birA.
* Allantoate <=> (S)-Ureidoglycine. Allantoate + H2O <=> (S)-Ureidoglycine + Ammonia + CO2 (R02423, EC 3.5.3.9). Catalysed by allantoate deiminase: allC (STM0527).
* (S)-Ureidoglycine <=> (S)-Ureidoglycolate. (S)-Ureidoglycine + H2O <=> (S)-Ureidoglycolate + Ammonia (R05554, EC 3.5.3.26). Catalysed by (S)-ureidoglycine aminohydrolase: ylbA (STM0526).
* (S)-Ureidoglycolate <=> Urea. (S)-Ureidoglycolate <=> Glyoxylate + Urea (R00776, EC 4.3.2.3). Catalysed by ureidoglycolate lyase: allA (STM0515).
* HCO3- <=> CO2. HCO3- + H+ <=> CO2 + H2O (R10092, EC 4.2.1.1). Catalysed by carbonic anhydrase: PSLT046, yadF (STM0171).
* (S)-Ureidoglycolate <=> Oxalureate. (S)-Ureidoglycolate + NAD+ <=> Oxalureate + NADH + H+ (R02935, EC 1.1.1.350). Catalysed by ureidoglycolate dehydrogenase (NAD+): allD (STM0528).
* (S)-Ureidoglycolate <=> Oxalureate. (S)-Ureidoglycolate + NADP+ <=> Oxalureate + NADPH + H+ (R02936, EC 1.1.1.154). Catalysed by ureidoglycolate dehydrogenase (NAD+): allD.
* Starch <=> Dextrin. Starch <=> Dextrin + Maltose (R02112, EC 3.2.1.1). Catalysed by alpha-amylase: amyA (STM1963), malS (STM3664).
* Maltodextrin <=> Maltose. Maltodextrin + H2O <=> Maltose (R11262, EC 3.2.1.1). Catalysed by alpha-amylase: amyA, malS.
* Maltose <=> D-Glucose. Maltose + H2O <=> 2 D-Glucose (R00028, EC 3.2.1.20). Catalysed by alpha-glucosidase: malZ.
* Maltose <=> D-Glucose. Amylose + n D-Glucose <=> n Maltose (R05196, EC 2.4.1.25). Catalysed by 4-alpha-glucanotransferase: malQ.
* Tetrahydrobiopterin <=> 7,8-Dihydrobiopterin. Tetrahydrobiopterin + NADP+ <=> 7,8-Dihydrobiopterin + NADPH + H+ (R11765, EC 1.5.1.3). Catalysed by dihydrofolate reductase: folA.
* O-Acetyl-L-serine <=> S-Sulfo-L-cysteine. O-Acetyl-L-serine + Thiosulfate <=> S-Sulfo-L-cysteine + Acetate (R03132, EC 2.5.1.144). Catalysed by S-sulfo-L-cysteine synthase (O-acetyl-L-serine-dependent): cysM (STM2440).
* Naringenin <=> Naringenin 7-O-beta-D-glucoside. Naringenin 7-O-beta-D-glucoside + H2O <=> Naringenin + beta-D-Glucose (R13081, EC 3.2.1.21). Catalysed by beta-glucosidase: bglX.
* N-Acetylneuraminate <=> N-Acetyl-D-mannosamine. N-Acetylneuraminate <=> N-Acetyl-D-mannosamine + Pyruvate (R01811, EC 4.1.3.3). Catalysed by N-acetylneuraminate lyase: nanA (STM3339).
* (S)-4-Hydroxymandelonitrile <=> Dhurrin. Dhurrin + H2O <=> (S)-4-Hydroxymandelonitrile + beta-D-Glucose (R10035, EC 3.2.1.21). Catalysed by beta-glucosidase: bglX.
* N-Acylsphingosine <=> Glucosylceramide. Glucosylceramide + H2O <=> D-Glucose + N-Acylsphingosine (R01498, EC 3.2.1.45). Catalysed by glucosylceramidase: srfJ (STM4426).
* Galactosylceramide <=> GM4. Galactosylceramide + N-Acetylneuraminate <=> GM4 + H2O (R04018, EC 3.2.1.18). Catalysed by sialidase-1: nanH (STM0928).
* Galactosylceramide <=> Sulfatide. Sulfatide + H2O <=> Galactosylceramide + Sulfate (R04856, EC 3.1.6.1). Catalysed by arylsulfatase: STM0035, STM3122.
* Reduced FMN <=> Prenylated FMNH2. Dimethylallyl phosphate + Reduced FMN <=> Prenylated FMNH2 + Orthophosphate (R11225, EC 2.5.1.129). Catalysed by flavin prenyltransferase: ubiX, STM2921.
* 2-Hydroxyhepta-2,4-dienedioate <=> 2,4-Dihydroxyhept-2-enedioate. 2-Hydroxyhepta-2,4-dienedioate + H2O <=> 2,4-Dihydroxyhept-2-enedioate (R06897, EC 4.2.1.-). Catalysed by 2-oxo-hept-3-ene-1,7-dioate hydratase: hpaH (STM1105).
* 2-Oxohept-3-enedioate <=> 2,4-Dihydroxyhept-2-enedioate. 2-Oxohept-3-enedioate + H2O <=> 2,4-Dihydroxyhept-2-enedioate (R04132, EC 4.2.1.-). Catalysed by 2-oxo-hept-3-ene-1,7-dioate hydratase: hpaH.
* L-Ribulose 5-phosphate <=> L-Ribulose. ATP + L-Ribulose <=> ADP + L-Ribulose 5-phosphate (R02439, EC 2.7.1.16). Catalysed by L-ribulokinase: araB.
* S-(Hydroxymethyl)glutathione <=> S-Formylglutathione. S-(Hydroxymethyl)glutathione + NAD+ <=> S-Formylglutathione + NADH + H+ (R06983, EC 1.1.1.284). Catalysed by S-(hydroxymethyl)glutathione dehydrogenase / alcohol dehydrogenase: STM1627.
* S-Formylglutathione <=> Formate. S-Formylglutathione + H2O <=> Formate + Glutathione (R00527, EC 3.1.2.12). Catalysed by S-formylglutathione hydrolase: yeiG (STM2194).
* Trimethylamine <=> Trimethylamine N-oxide. Trimethylamine + 2 Ferricytochrome c + H2O <=> Trimethylamine N-oxide + 2 Ferrocytochrome c + 2 H+ (R02560, EC 1.7.2.3). Catalysed by trimethylamine-N-oxide reductase (cytochrome c): torA (STM3822).
* Molybdoenzyme molybdenum cofactor <=> Guanylyl molybdenum cofactor. Molybdoenzyme molybdenum cofactor + GTP <=> Guanylyl molybdenum cofactor + Diphosphate (R11581, EC 2.7.7.77). Catalysed by molybdenum cofactor guanylyltransferase: mobA (STM3994).
* 5-Oxoproline <=> L-Glutamate. ATP + 5-Oxoproline + 2 H2O <=> ADP + Orthophosphate + L-Glutamate (R00251, EC 3.5.2.9). Catalysed by 5-oxoprolinase (ATP-hydrolysing) subunit A: ybgL (STM0714); 5-oxoprolinase (ATP-hydrolysing) subunit B: ybgJ (STM0712); 5-oxoprolinase (ATP-hydrolysing) subunit C: ybgK (STM0713).
* Propanoate <=> Propanoyl-CoA. ATP + Propanoate + CoA <=> AMP + Diphosphate + Propanoyl-CoA (R00925, EC 6.2.1.1, 6.2.1.17). Catalysed by acetyl-CoA synthetase: acs; propionyl-CoA synthetase: prpE (STM0371).
* Propanoate <=> Propanoyl phosphate. ATP + Propanoate <=> ADP + Propanoyl phosphate (R01353, EC 2.7.2.1, 2.7.2.15). Catalysed by acetate kinase: ackA; propionate kinase: pduW (STM2057), tdcD (STM3242).
* D-Tagatose 6-phosphate <=> D-Tagatose 1,6-bisphosphate. D-Tagatose 6-phosphate + ATP <=> D-Tagatose 1,6-bisphosphate + ADP (R03236, EC 2.7.1.11). Catalysed by 6-phosphofructokinase 1: pfkA; 6-phosphofructokinase 2: pfkB.
* D-Tagatose 1,6-bisphosphate <=> D-Glyceraldehyde 3-phosphate. D-Tagatose 1,6-bisphosphate <=> Glycerone phosphate + D-Glyceraldehyde 3-phosphate (R01069, EC 4.1.2.40). Catalysed by tagatose 1,6-diphosphate aldolase GatY/KbaY: STM3253; D-tagatose-1,6-bisphosphate aldolase subunit GatZ/KbaZ: STM3257.
* D-Tagatose 6-phosphate <=> D-Tagatose 1,6-bisphosphate. CTP + D-Tagatose 6-phosphate <=> CDP + D-Tagatose 1,6-bisphosphate (R03237, EC 2.7.1.11). Catalysed by 6-phosphofructokinase 1: pfkA; 6-phosphofructokinase 2: pfkB.
* D-Tagatose 6-phosphate <=> D-Tagatose 1,6-bisphosphate. UTP + D-Tagatose 6-phosphate <=> UDP + D-Tagatose 1,6-bisphosphate (R03238, EC 2.7.1.11). Catalysed by 6-phosphofructokinase 1: pfkA; 6-phosphofructokinase 2: pfkB.
* D-Tagatose 6-phosphate <=> D-Tagatose 1,6-bisphosphate. ITP + D-Tagatose 6-phosphate <=> IDP + D-Tagatose 1,6-bisphosphate (R03239, EC 2.7.1.11). Catalysed by 6-phosphofructokinase 1: pfkA; 6-phosphofructokinase 2: pfkB.
* myo-Inositol 4-phosphate <=> myo-Inositol. myo-Inositol 4-phosphate + H2O <=> myo-Inositol + Orthophosphate (R01186, EC 3.1.3.25). Catalysed by myo-inositol-1(or 4)-monophosphatase: suhB.
* Glycerone <=> Glycerol. Glycerol + NAD+ <=> Glycerone + NADH + H+ (R01034, EC 1.1.1.6). Catalysed by glycerol dehydrogenase: STM3529, gldA (STM4108).
* 4-Aminobutyraldehyde <=> 4-Aminobutanoate. 4-Aminobutyraldehyde + NAD+ + H2O <=> 4-Aminobutanoate + NADH + H+ (R02549, EC 1.2.1.19). Catalysed by aminobutyraldehyde dehydrogenase: ydcW.
* Putrescine <=> N-Acetylputrescine. Acetyl-CoA + Putrescine <=> CoA + N-Acetylputrescine (R01154, EC 2.3.1.57). Catalysed by diamine N-acetyltransferase: speG (STM1502).
* Putrescine <=> 4-Aminobutyraldehyde. Putrescine + 2-Oxoglutarate <=> 4-Aminobutyraldehyde + L-Glutamate (R01155, EC 2.6.1.82). Catalysed by putrescine aminotransferase: oat.
* 3,4-Dihydroxymandelaldehyde <=> 3,4-Dihydroxyphenylethyleneglycol. 3,4-Dihydroxyphenylethyleneglycol + NAD+ <=> 3,4-Dihydroxymandelaldehyde + NADH + H+ (R04880, EC 1.1.1.1). Catalysed by alcohol dehydrogenase: STM4044; S-(hydroxymethyl)glutathione dehydrogenase / alcohol dehydrogenase: STM1627; acetaldehyde dehydrogenase / alcohol dehydrogenase: adhE; alcohol dehydrogenase, propanol-preferring: adhP.
* Creatinine <=> N-Methylhydantoin. Creatinine + H2O <=> N-Methylhydantoin + Ammonia (R02922, EC 3.5.4.21). Catalysed by cytosine/creatinine deaminase: STM3334.
* L-Glutamate 5-semialdehyde <=> L-Glutamate. L-Glutamate 5-semialdehyde + NAD+ + H2O <=> L-Glutamate + NADH + H+ (R00245, EC 1.2.1.88). Catalysed by RHH-type transcriptional regulator, proline utilization regulon repressor / proline dehydrogenase / delta 1-pyrroline-5-carboxylate dehydrogenase: putA.
* 3'-Phosphoadenylyl sulfate <=> Adenylyl sulfate. 3'-Phosphoadenylyl sulfate + H2O <=> Adenylyl sulfate + Orthophosphate (R00508, EC 3.1.3.7). Catalysed by 3'(2'), 5'-bisphosphate nucleotidase: cysQ (STM4404).
* D-Tagatose <=> D-Tagatose 6-phosphate. ATP + D-Tagatose <=> ADP + D-Tagatose 6-phosphate (R02927, EC 2.7.1.101). Catalysed by tagatose kinase: STM3251.
* Galactitol <=> Galactitol 1-phosphate. Galactitol + Protein N(pi)-phospho-L-histidine <=> Galactitol 1-phosphate + Protein histidine (R05570, EC 2.7.1.200). Catalysed by galactitol PTS system EIIA component: STM1616, STM3258, STM3784; galactitol PTS system EIIB component: STM1613, STM3259, STM3783; galactitol PTS system EIIC component: STM1614, STM3260, STM3782.
* Galactitol 1-phosphate <=> D-Tagatose 6-phosphate. Galactitol 1-phosphate + NAD+ <=> D-Tagatose 6-phosphate + NADH + H+ (R05571, EC 1.1.1.251). Catalysed by galactitol-1-phosphate 5-dehydrogenase: STM3261.
* D-Galactose <=> D-Tagatose (R13545, EC 5.3.1.4). Catalysed by L-arabinose isomerase: araA.
* UDP-L-arabinose <=> UDP-L-arabinofuranose (R09009, EC 5.4.99.9). Catalysed by UDP-galactopyranose mutase: STM0719.
* Raffinose <=> Sucrose. Raffinose + H2O <=> D-Galactose + Sucrose (R01103, EC 3.2.1.22). Catalysed by alpha-galactosidase: melA (STM4298).
* Melibiose <=> D-Glucose. Melibiose + H2O <=> D-Galactose + D-Glucose (R01101, EC 3.2.1.22). Catalysed by alpha-galactosidase: melA.
* D-Gal alpha 1->6D-Gal alpha 1->6D-Glucose <=> D-Galactose. D-Gal alpha 1->6D-Gal alpha 1->6D-Glucose + H2O <=> D-Galactose + Melibiose (R05549, EC 3.2.1.22). Catalysed by alpha-galactosidase: melA.
* Raffinose <=> Stachyose. Stachyose + H2O <=> Raffinose + D-Galactose (R03634, EC 3.2.1.22). Catalysed by alpha-galactosidase: melA.
* sn-Glycerol 3-phosphate <=> Glycerone phosphate. sn-Glycerol 3-phosphate + NAD+ <=> Glycerone phosphate + NADH + H+ (R00842, EC 1.1.1.94). Catalysed by glycerol-3-phosphate dehydrogenase (NAD(P)+): gpsA (STM3700).
* sn-Glycerol 3-phosphate <=> Glycerone phosphate. sn-Glycerol 3-phosphate + NADP+ <=> Glycerone phosphate + NADPH + H+ (R00844, EC 1.1.1.94). Catalysed by glycerol-3-phosphate dehydrogenase (NAD(P)+): gpsA.
* sn-Glycerol 3-phosphate <=> Glycerol. ATP + Glycerol <=> ADP + sn-Glycerol 3-phosphate (R00847, EC 2.7.1.30). Catalysed by glycerol kinase: glpK (STM4086).
* sn-Glycerol 3-phosphate <=> Glycerone phosphate. sn-Glycerol 3-phosphate + FAD <=> Glycerone phosphate + FADH2 (R00848, EC 1.1.5.3). Catalysed by glycerol-3-phosphate dehydrogenase: glpA (STM2284), glpD (STM3526); glycerol-3-phosphate dehydrogenase subunit B: glpB (STM2285); glycerol-3-phosphate dehydrogenase subunit C: glpC (STM2286).
* sn-Glycerol 3-phosphate <=> 1-Acyl-sn-glycerol 3-phosphate. Acyl phosphate + sn-Glycerol 3-phosphate <=> 1-Acyl-sn-glycerol 3-phosphate + Orthophosphate (R12241, EC 2.3.1.275). Catalysed by acyl phosphate:glycerol-3-phosphate acyltransferase: ygiH (STM3207).
* 1-Organyl-2-lyso-sn-glycero-3-phosphocholine <=> 1-Radyl-2-acyl-sn-glycero-3-phosphocholine. 1-Radyl-2-acyl-sn-glycero-3-phosphocholine + H2O <=> 1-Organyl-2-lyso-sn-glycero-3-phosphocholine + Carboxylate (R07387, EC 3.1.1.4). Catalysed by phospholipase A1/A2: pldA.
* 1,2-Diacyl-sn-glycerol <=> Phosphatidate. ATP + 1,2-Diacyl-sn-glycerol <=> ADP + Phosphatidate (R02240, EC 2.7.1.107). Catalysed by diacylglycerol kinase (ATP): dgkA (STM4236).
* N-Acetyl-D-glucosamine 6-phosphate <=> D-Glucosamine 6-phosphate. N-Acetyl-D-glucosamine 6-phosphate + H2O <=> D-Glucosamine 6-phosphate + Acetate (R02059, EC 3.5.1.25). Catalysed by N-acetylglucosamine-6-phosphate deacetylase: nagA (STM0683).
* N-Acetyl-D-glucosamine 6-phosphate <=> N-Acetyl-D-mannosamine 6-phosphate (R02087, EC 5.1.3.9). Catalysed by N-acylglucosamine-6-phosphate 2-epimerase: STM1129, nanE (STM3337).
* N-Acetyl-D-glucosamine 6-phosphate <=> N-Acetylmuramic acid 6-phosphate. (R)-Lactate + N-Acetyl-D-glucosamine 6-phosphate <=> N-Acetylmuramic acid 6-phosphate + H2O (R08555, EC 4.2.1.126). Catalysed by N-acetylmuramic acid 6-phosphate etherase: STM2571.
* Ethylene glycol <=> Glycolaldehyde. Ethylene glycol + NAD+ <=> Glycolaldehyde + NADH + H+ (R01781, EC 1.1.1.77). Catalysed by lactaldehyde reductase: fucO (STM2973).
* Lactosylceramide <=> Globotriaosylceramide. H2O + Globotriaosylceramide <=> D-Galactose + Lactosylceramide (R05961, EC 3.2.1.22). Catalysed by alpha-galactosidase: melA.
* 5-Dehydro-4-deoxy-D-glucuronate <=> (4S)-4,6-Dihydroxy-2,5-dioxohexanoate (R04383, EC 5.3.1.17). Catalysed by 4-deoxy-L-threo-5-hexosulose-uronate ketol-isomerase: kduI (STM3018).
* Ethanolamine <=> Acetaldehyde. Ethanolamine <=> Acetaldehyde + Ammonia (R00749, EC 4.3.1.7). Catalysed by ethanolamine ammonia-lyase large subunit: eutB (STM2458); ethanolamine ammonia-lyase small subunit: eutC (STM2457); ethanolamine utilization protein EutA: eutA (STM2459).
* CDP-diacylglycerol <=> Phosphatidylglycerophosphate. CDP-diacylglycerol + sn-Glycerol 3-phosphate <=> CMP + Phosphatidylglycerophosphate (R01801, EC 2.7.8.5). Catalysed by CDP-diacylglycerol---glycerol-3-phosphate 3-phosphatidyltransferase: pgsA (STM1945).
* Phosphatidylglycerophosphate <=> Phosphatidylglycerol. Phosphatidylglycerophosphate + H2O <=> Phosphatidylglycerol + Orthophosphate (R02029, EC 3.1.3.27). Catalysed by phosphatidylglycerophosphatase A: pgpA (STM0420); phosphatidylglycerophosphatase B: pgpB (STM1710).
* Cardiolipin <=> Phosphatidylglycerol. 2 Phosphatidylglycerol <=> Cardiolipin + Glycerol (R07390, EC 2.7.8.-). Catalysed by cardiolipin synthase A/B: ybhO (STM0812), cls (STM1739).
* Cardiolipin <=> Phosphatidylglycerol. Phosphatidylglycerol + Phosphatidylethanolamine <=> Cardiolipin + Ethanolamine (R11062, EC 2.7.8.-). Catalysed by cardiolipin synthase C: ymdC (STM1148).
* D-Glucose 6-phosphate <=> D-Glucose. ATP + D-Glucose <=> ADP + D-Glucose 6-phosphate (R00299, EC 2.7.1.2). Catalysed by glucokinase: glk.
* D-Glucose 6-phosphate <=> D-Fructose 6-phosphate (R00771, EC 5.3.1.9). Catalysed by glucose-6-phosphate isomerase: pgi; glucose-6-phosphate isomerase, archaeal: STM2757.
* D-Ornithine <=> Putrescine. D-Ornithine <=> Putrescine + CO2 (R12304, EC 4.1.1.116). Catalysed by D-ornithine/D-lysine decarboxylase: STM2360.
* Glutathione <=> Cys-Gly. Glutathione + H2O <=> Cys-Gly + L-Glutamate (R00494, EC 3.4.19.13). Catalysed by gamma-glutamyltranspeptidase / glutathione hydrolase: ggt (STM3551).
* Cys-Gly <=> Glycine + L-Cysteine. Cys-Gly + H2O <=> L-Cysteine + Glycine (R00899, EC 3.4.11.1, 3.4.11.2, 3.4.11.23, 3.4.13.-). Catalysed by leucyl aminopeptidase: pepA (STM4477); aminopeptidase N: pepN (STM1057); dipeptidase D: pepD (STM0316); PepB aminopeptidase: pepB (STM2536).
* Glutathione <=> (5-L-Glutamyl)-L-amino acid. Glutathione + L-Amino acid <=> Cys-Gly + (5-L-Glutamyl)-L-amino acid (R01262, EC 2.3.2.2). Catalysed by gamma-glutamyltranspeptidase / glutathione hydrolase: ggt.
* Glutathione <=> R-S-Glutathione. RX + Glutathione <=> Halide + R-S-Glutathione (R03522, EC 2.5.1.18). Catalysed by glutathione S-transferase: yliJ (STM0862), gst (STM1451), yfcF (STM2348), STM4267.
* R-S-Glutathione <=> R-S-Cysteinylglycine. R-S-Glutathione + H2O <=> R-S-Cysteinylglycine + L-Glutamate (R03916, EC 2.3.2.2). Catalysed by gamma-glutamyltranspeptidase / glutathione hydrolase: ggt.
* R-S-Cysteinylglycine <=> S-Substituted L-cysteine. R-S-Cysteinylglycine + H2O <=> S-Substituted L-cysteine + Glycine (R04951, EC 3.4.11.1, 3.4.11.2, 3.4.11.23, 3.4.13.-). Catalysed by leucyl aminopeptidase: pepA; aminopeptidase N: pepN; dipeptidase D: pepD; PepB aminopeptidase: pepB.
* Glutathione disulfide <=> Glutathione. 2 Glutathione + NADP+ <=> Glutathione disulfide + NADPH + H+ (R00115, EC 1.8.1.7). Catalysed by glutathione reductase (NADPH): gor (STM3597).
* Glutathione disulfide <=> Glutathione. Hydrogen peroxide + 2 Glutathione <=> Glutathione disulfide + 2 H2O (R00274, EC 1.11.1.9). Catalysed by glutathione peroxidase: btuE (STM1341).
* Tetrathionate <=> Thiosulfate. Tetrathionate + 2 e- <=> 2 Thiosulfate (R10150). Catalysed by tetrathionate reductase subunit A: ttrA (STM1383); tetrathionate reductase subunit B: ttrB (STM1385); tetrathionate reductase subunit C: ttrC (STM1384).
* L-Fucose <=> L-Fuculose (R03163, EC 5.3.1.25, 5.3.1.3). Catalysed by L-fucose/D-arabinose isomerase: fucI (STM2976).
* L-Fuculose <=> L-Fuculose 1-phosphate. ATP + L-Fuculose <=> ADP + L-Fuculose 1-phosphate (R03241, EC 2.7.1.51). Catalysed by L-fuculokinase: fucK (STM2977).
* L-Fuculose 1-phosphate <=> Glycerone phosphate. L-Fuculose 1-phosphate <=> Glycerone phosphate + (S)-Lactaldehyde (R02262, EC 4.1.2.17). Catalysed by L-fuculose-phosphate aldolase: fucA.
* Peptide <=> L-Proline. Peptide + H2O <=> L-Proline + Peptide (R00135, EC 3.4.11.5). Catalysed by proline iminopeptidase: orf32 (STM1380).
* (R,R)-Tartaric acid <=> Oxaloacetate. (R,R)-Tartaric acid <=> Oxaloacetate + H2O (R00339, EC 4.2.1.32). Catalysed by L(+)-tartrate dehydratase alpha subunit: STM3355; L(+)-tartrate dehydratase beta subunit: STM3354.
* 4-Hydroxy-2-oxoglutarate <=> Glyoxylate. 4-Hydroxy-2-oxoglutarate <=> Pyruvate + Glyoxylate (R00470, EC 4.1.3.42). Catalysed by 2-dehydro-3-deoxyphosphogluconate aldolase / (4S)-4-hydroxy-2-oxoglutarate aldolase: eda.
* L-Asparagine <=> L-Aspartate. ATP + L-Aspartate + Ammonia <=> AMP + Diphosphate + L-Asparagine (R00483, EC 6.3.1.1). Catalysed by aspartate--ammonia ligase: asnA (STM3877).
* L-Asparagine <=> L-Aspartate. L-Asparagine + H2O <=> L-Aspartate + Ammonia (R00485, EC 3.5.1.1). Catalysed by L-asparaginase: ansA (STM1294), ansB (STM3106), STM3598; L-asparaginase / beta-aspartyl-peptidase: ybiK (STM0847).
* L-Asparagine <=> L-Aspartate. ATP + L-Aspartate + L-Glutamine + H2O <=> AMP + Diphosphate + L-Asparagine + L-Glutamate (R00578, EC 6.3.5.4). Catalysed by asparagine synthase (glutamine-hydrolysing): asnB (STM0680).
* ITP <=> IDP. ITP + H2O <=> IDP + Orthophosphate (R00719, EC 3.6.1.73). Catalysed by inosine/xanthosine triphosphatase: yjjX (STM4584).
* ITP <=> IMP. ITP + H2O <=> IMP + Diphosphate (R00720, EC 3.6.1.66). Catalysed by XTP/dITP diphosphohydrolase: yggV; nucleoside triphosphate diphosphatase: mazG.
* ITP <=> IDP. ATP + IDP <=> ADP + ITP (R00722, EC 2.7.4.6). Catalysed by nucleoside-diphosphate kinase: ndk.
* Ethanol <=> Acetaldehyde. Ethanol + NADP+ <=> Acetaldehyde + NADPH + H+ (R00746, EC 1.1.1.2). Catalysed by alcohol/geraniol dehydrogenase (NADP+): yjgB (STM4486).
* Ethanol <=> Acetaldehyde. Ethanol + NAD+ <=> Acetaldehyde + NADH + H+ (R00754, EC 1.1.1.1). Catalysed by alcohol dehydrogenase: STM4044; S-(hydroxymethyl)glutathione dehydrogenase / alcohol dehydrogenase: STM1627; alcohol dehydrogenase: eutG (STM2461); acetaldehyde dehydrogenase / alcohol dehydrogenase: adhE; alcohol dehydrogenase, propanol-preferring: adhP.
* D-Ribose <=> D-Ribose 5-phosphate. ATP + D-Ribose <=> ADP + D-Ribose 5-phosphate (R01051, EC 2.7.1.15). Catalysed by ribokinase: STM3793, rbsK (STM3885).
* ADP-ribose <=> D-Ribose 5-phosphate. ADP-ribose + H2O <=> AMP + D-Ribose 5-phosphate (R01054, EC 3.6.1.13, 3.6.1.-). Catalysed by ADP-ribose diphosphatase: yqiE (STM3185); ADP compounds hydrolase: yrfE (STM3494).
* Butanal <=> Butanoyl-CoA. Butanal + CoA + NAD+ <=> Butanoyl-CoA + NADH + H+ (R01172, EC 1.2.1.10). Catalysed by acetaldehyde dehydrogenase / alcohol dehydrogenase: adhE.
* 2-Oxosuccinamate <=> Oxaloacetate. 2-Oxosuccinamate + H2O <=> Oxaloacetate + Ammonia (R00348, EC 3.5.1.3). Catalysed by omega-amidase: yafV.
* Acyl-[acyl-carrier protein] <=> trans-2,3-Dehydroacyl-[acyl-carrier protein]. Acyl-[acyl-carrier protein] + NADP+ <=> trans-2,3-Dehydroacyl-[acyl-carrier protein] + NADPH + H+ (R01404, EC 1.3.1.10). Catalysed by enoyl-[acyl-carrier protein] reductase I: fabI.
* 5-Methylcytosine <=> Thymine. 5-Methylcytosine + H2O <=> Thymine + Ammonia (R01411, EC 3.5.4.1). Catalysed by cytosine/creatinine deaminase: STM3334.
* 2-Dehydro-3-deoxy-D-xylonate <=> Pyruvate. 2-Dehydro-3-deoxy-D-xylonate <=> Pyruvate + Glycolaldehyde (R01782, EC 4.1.2.28). Catalysed by 2-dehydro-3-deoxy-D-pentonate aldolase: STM3532.
* D-Xylose <=> D-Xylulose (R01432, EC 5.3.1.5). Catalysed by xylose isomerase: xylA.
* Cob(I)alamin <=> Cobamide coenzyme. ATP + Cob(I)alamin <=> Triphosphate + Cobamide coenzyme (R01492, EC 2.5.1.154, 2.5.1.17). Catalysed by ethanolamine utilization cobalamin adenosyltransferase: eutT (STM2467); cob(I)alamin adenosyltransferase: btuR.
* Deoxycytidine <=> dCMP. dCMP + H2O <=> Deoxycytidine + Orthophosphate (R01664, EC 3.1.3.5, 3.1.3.89, 3.1.3.-). Catalysed by 5'-nucleotidase: nagD; 5'/3'-nucleotidase: surE; 5'-deoxynucleotidase: STM2332; pyrimidine 5'-nucleotidase: yjjG; 5'-nucleotidase / UDP-sugar diphosphatase: ushA.
* Butanoic acid <=> Butanoyl-CoA. Butanoyl-CoA + Acetate <=> Butanoic acid + Acetyl-CoA (R01179, EC 2.8.3.8). Catalysed by acetate CoA-transferase: ydiF.
* Pyridoxal <=> Pyridoxamine. Pyridoxamine + H2O + Oxygen <=> Pyridoxal + Ammonia + Hydrogen peroxide (R01710, EC 1.4.3.5). Catalysed by pyridoxamine 5'-phosphate oxidase: pdxH.
* Pyridoxal <=> Pyridoxine. Pyridoxine + Oxygen <=> Pyridoxal + Hydrogen peroxide (R01711, EC 1.4.3.5). Catalysed by pyridoxamine 5'-phosphate oxidase: pdxH.
* (R)-S-Lactoylglutathione <=> (R)-Lactate. (R)-S-Lactoylglutathione + H2O <=> Glutathione + (R)-Lactate (R01736, EC 3.1.2.6). Catalysed by hydroxyacylglutathione hydrolase: gloB (STM0261), ycbL (STM0997).
* 2-Keto-D-gluconic acid <=> D-Gluconic acid. D-Gluconic acid + NADP+ <=> 2-Keto-D-gluconic acid + NADPH + H+ (R01739, EC 1.1.1.215). Catalysed by glyoxylate/hydroxypyruvate/2-ketogluconate reductase: yiaE.
* O-Acetyl-L-homoserine <=> L-Homoserine. Acetyl-CoA + L-Homoserine <=> CoA + O-Acetyl-L-homoserine (R01776, EC 2.3.1.31). Catalysed by homoserine O-succinyltransferase/O-acetyltransferase: metA.
* Quinate <=> 3-Dehydroquinate. Quinate + NAD+ <=> 3-Dehydroquinate + NADH + H+ (R01872, EC 1.1.1.282). Catalysed by quinate/shikimate dehydrogenase: ydiB.
* Glutathionylspermidine <=> Spermidine + Glutathione. ATP + Glutathione + Spermidine <=> ADP + Orthophosphate + Glutathionylspermidine (R01917, EC 6.3.1.8). Catalysed by glutathionylspermidine amidase/synthetase: gsp (STM3139).
* Glutathionylspermidine <=> Spermidine + Glutathione. Glutathionylspermidine + H2O <=> Glutathione + Spermidine (R01918, EC 3.5.1.78). Catalysed by glutathionylspermidine amidase/synthetase: gsp.
* O-Acetyl-L-homoserine <=> L-Homocysteine. O-Acetyl-L-homoserine + Thiosulfate + Thioredoxin + H+ <=> L-Homocysteine + Sulfite + Thioredoxin disulfide + Acetate (R02026). Catalysed by cystathionine gamma-synthase: metB.
* Mannitol <=> D-Mannitol 1-phosphate. D-Mannitol 1-phosphate + H2O <=> Mannitol + Orthophosphate (R02167, EC 3.1.3.22). Catalysed by mannitol-1-/sugar-/sorbitol-6-phosphatase: yfbT (STM2334); mannitol-1-/sugar-/sorbitol-6-/2-deoxyglucose-6-phosphatase: yniC (STM1322).
* D-Mannitol 1-phosphate <=> D-Fructose 6-phosphate. D-Mannitol 1-phosphate + NAD+ <=> D-Fructose 6-phosphate + NADH + H+ (R00758, EC 1.1.1.17). Catalysed by mannitol-1-phosphate 5-dehydrogenase: mtlD (STM3686).
* Propane-1,2-diol <=> (S)-Lactaldehyde. Propane-1,2-diol + NAD+ <=> (S)-Lactaldehyde + NADH + H+ (R02257, EC 1.1.1.77). Catalysed by lactaldehyde reductase: fucO.
* (S)-Lactaldehyde <=> Methylglyoxal. (S)-Lactaldehyde + NAD+ <=> Methylglyoxal + NADH + H+ (R10715, EC 1.1.1.6). Catalysed by glycerol dehydrogenase: STM3529, gldA.
* Arachidonate <=> Phosphatidylcholine. Phosphatidylcholine + H2O <=> 1-Acyl-sn-glycero-3-phosphocholine + Arachidonate (R01317, EC 3.1.1.4). Catalysed by phospholipase A1/A2: pldA.
* Nicotinamide-beta-riboside <=> Nicotinamide. Nicotinamide-beta-riboside + Orthophosphate <=> Nicotinamide + alpha-D-Ribose 1-phosphate (R02294, EC 2.4.2.1). Catalysed by purine-nucleoside phosphorylase: xapA; purine-nucleoside phosphorylase: deoD.
* Nicotinamide-beta-riboside <=> Nicotinamide D-ribonucleotide. Nicotinamide D-ribonucleotide + H2O <=> Nicotinamide-beta-riboside + Orthophosphate (R02323, EC 3.1.3.5). Catalysed by 5'-nucleotidase: nagD; 5'/3'-nucleotidase: surE; 5'-nucleotidase / UDP-sugar diphosphatase: ushA.
* Nicotinamide D-ribonucleotide <=> NAD+. NAD+ + H2O <=> AMP + Nicotinamide D-ribonucleotide (R00103, EC 3.6.1.22, 3.6.1.9). Catalysed by NAD+ diphosphatase: yjaD; nucleoside triphosphate diphosphatase: mazG.
* Nicotinamide D-ribonucleotide <=> NAD+. ATP + Nicotinamide D-ribonucleotide <=> Diphosphate + NAD+ (R00137, EC 2.7.7.1, 2.7.7.18). Catalysed by nicotinate-nucleotide adenylyltransferase: nadD; HTH-type transcriptional regulator, transcriptional repressor of NAD biosynthesis genes: nadR.
* Nicotinamide D-ribonucleotide <=> Nicotinate D-ribonucleotide. Nicotinamide D-ribonucleotide + H2O <=> Nicotinate D-ribonucleotide + Ammonia (R02322, EC 3.5.1.42). Catalysed by nicotinamide-nucleotide amidase: ygaD (STM2830).
* Nicotinamide-beta-riboside <=> Nicotinamide D-ribonucleotide. ATP + Nicotinamide-beta-riboside <=> ADP + Nicotinamide D-ribonucleotide (R02324, EC 2.7.1.22). Catalysed by HTH-type transcriptional regulator, transcriptional repressor of NAD biosynthesis genes: nadR.
* Propane-1,2-diol <=> Propanal. Propane-1,2-diol <=> Propanal + H2O (R02376, EC 4.2.1.28). Catalysed by propanediol dehydratase large subunit: pduC (STM2040); propanediol dehydratase medium subunit: pduD (STM2041); propanediol dehydratase small subunit: pduE (STM2042).

The pathway described above: Metabolic pathways - Salmonella enterica subsp. enterica serovar Typhimurium LT2
KEGG pathway stm01100
